Cardiolipin Biosynthesis CL(18:2(9Z,12Z)/22:5(4Z,7Z,10Z,13Z,16Z)/20:5(5Z,8Z,11Z,14Z,17Z)/22:5(7Z,10Z,13Z,16Z,19Z)) (SMP0659177)

Organism: Rattus norvegicus
Category: Metabolite Pathway / Metabolic

Description:
Cardiolipin (CL) is an important component of the inner mitochondrial membrane where it constitutes about 20% of the total lipid composition. It is essential for the optimal function of numerous enzymes that are involved in mitochondrial energy metabolism (Wikipedia). Cardiolipin biosynthesis occurs mainly in the mitochondria, but there also exists an alternative synthesis route for CDP-diacylglycerol that takes place in the endoplasmic reticulum. This second route may supplement this pathway. All membrane-localized enzymes are coloured dark green in the image. First, dihydroxyacetone phosphate (or glycerone phosphate) from glycolysis is used by the cytosolic enzyme glycerol-3-phosphate dehydrogenase [NAD(+)] to synthesize sn-glycerol 3-phosphate. Second, the mitochondrial outer membrane enzyme glycerol-3-phosphate acyltransferase esterifies an acyl-group to the sn-1 position of sn-glycerol 3-phosphate to form 1-acyl-sn-glycerol 3-phosphate (lysophosphatidic acid or LPA). Third, the enzyme 1-acyl-sn-glycerol-3-phosphate acyltransferase converts LPA into phosphatidic acid (PA or 1,2-diacyl-sn-glycerol 3-phosphate) by esterifying an acyl-group to the sn-2 position of the glycerol backbone. PA is then transferred to the inner mitochondrial membrane to continue cardiolipin synthesis. Fourth, magnesium-dependent phosphatidate cytidylyltransferase catalyzes the conversion of PA into CDP-diacylglycerol. Fifth, CDP-diacylglycerol--glycerol-3-phosphate 3-phosphatidyltransferase synthesizes phosphatidylglycerophosphate (PGP). Sixth, phosphatidylglycerophosphatase and protein-tyrosine phosphatase dephosphorylates PGP to form phosphatidylglycerol (PG). Last, cardiolipin synthase catalyzes the synthesis of cardiolipin by transferring a phosphatidyl group from a second CDP-diacylglycerol to PG. It requires a divalent metal cation cofactor.

References:
PMID 15057822, PMID 22673903, PMID 15489334, PMID 15632090